One subsystem of genome-scale metabolic model for Pseudomonas aeruginosa PAO1 (medeirosfilho1/Integration-paeruginosa), a genome-scale metabolic model of Pseudomonas aeruginosa PAO1: 1187 reactions and 48 genes (part 14 of 19).

reaction | equation | compartment | EC | gene rule | PMID
Pseudomonas aeruginosa O5 antigen assdembly||modified Lipid A|GlcNI-C2-C12:0-secondary-C12:0|GlcNI-C3-C10:0|GlcNII-C2prime-C12:0-secondary-C12:0|GlcNII-C3prime-C10:0|GlcNII-C1prime-AraN[p] | Pseudomonas aeruginosa LPS - glycoform2||modified Lipid A|GlcNI-C2-C12:0-secondary-C12:0|GlcNI-C3-C10:0|GlcNII-C2prime-C12:0-secondary-C12:0|GlcNII-C3prime-C10:0|GlcNII-C1prime-AraN + Pseudomonas aeruginosa LPS - O5 antigen polymer -> Pseudomonas aeruginosa LPS common antigen||modified Lipid A|GlcNI-C2-C12:0-secondary-C12:0|GlcNI-C3-C10:0|GlcNII-C2prime-C12:0-secondary-C12:0|GlcNII-C3prime-C10:0|GlcNII-C1prime-AraN | periplasm | - | waaL | -
Lipid A GlcI C1 secondary L-Ara4N transferase | Undecaprenyl phosphate alpha-L-Ara4N + Pseudomonas aeruginosa LPS - glycoform2||modified Lipid A|GlcNI-C2-C12:0-secondary-C12:0|GlcNI-C3-C10:0|GlcNII-C2prime-C12:0-secondary-C12:0|GlcNII-C3prime-C10:0|GlcNII-C1prime-AraN -> Undecaprenylphosphate + Pseudomonas aeruginosa LPS - glycoform2||modified Lipid A|GlcNI-C2-C12:0-secondary-C12:0|GlcNI-C3-C10:0|GlcNII-C2prime-C12:0-secondary-C12:0|GlcNII-C3prime-C10:0|GlcNI-C1-AraN GlcNII-C1prime-AraN | periplasm | - | arnT | -
Lipid A GlcII C1-prime L-Ara4N transferase | Undecaprenyl phosphate alpha-L-Ara4N + Pseudomonas aeruginosa LPS - glycoform2||modified Lipid A|GlcNI-C2-C12:0-secondary-C12:0(2-OH)|GlcNI-C3-C10:0|GlcNII-C2prime-C12:0-secondary-C12:0(2-OH)|GlcNII-C3prime-C10:0|no AraN -> Undecaprenylphosphate + Pseudomonas aeruginosa LPS - glycoform2||modified Lipid A|GlcNI-C2-C12:0-secondary-C12:0(2-OH)|GlcNI-C3-C10:0|GlcNII-C2prime-C12:0-secondary-C12:0(2-OH)|GlcNII-C3prime-C10:0|GlcNII-C1prime-AraN | periplasm | - | arnT | -
Pseudomonas aeruginosa common antigen assembly||modified Lipid A|GlcNI-C2-C12:0-secondary-C12:0(2-OH)|GlcNI-C3-C10:0|GlcNII-C2prime-C12:0-secondary-C12:0(2-OH)|GlcNII-C3prime-C10:0|GlcNII-C1prime-AraN[p] | Pseudomonas aeruginosa LPS - glycoform2||modified Lipid A|GlcNI-C2-C12:0-secondary-C12:0(2-OH)|GlcNI-C3-C10:0|GlcNII-C2prime-C12:0-secondary-C12:0(2-OH)|GlcNII-C3prime-C10:0|GlcNII-C1prime-AraN + Pseudomonas Common O Polysaccharide -> H2O + Pseudomonas aeruginosa O5 lipopolysaccharide||modified Lipid A|GlcNI-C2-C12:0-secondary-C12:0(2-OH)|GlcNI-C3-C10:0|GlcNII-C2prime-C12:0-secondary-C12:0(2-OH)|GlcNII-C3prime-C10:0|GlcNII-C1prime-AraN | periplasm | - | waaL | -
Pseudomonas aeruginosa O5 antigen assdembly||modified Lipid A|GlcNI-C2-C12:0-secondary-C12:0(2-OH)|GlcNI-C3-C10:0|GlcNII-C2prime-C12:0-secondary-C12:0(2-OH)|GlcNII-C3prime-C10:0|GlcNII-C1prime-AraN[p] | Pseudomonas aeruginosa LPS - glycoform2||modified Lipid A|GlcNI-C2-C12:0-secondary-C12:0(2-OH)|GlcNI-C3-C10:0|GlcNII-C2prime-C12:0-secondary-C12:0(2-OH)|GlcNII-C3prime-C10:0|GlcNII-C1prime-AraN + Pseudomonas aeruginosa LPS - O5 antigen polymer -> Pseudomonas aeruginosa LPS common antigen||modified Lipid A|GlcNI-C2-C12:0-secondary-C12:0(2-OH)|GlcNI-C3-C10:0|GlcNII-C2prime-C12:0-secondary-C12:0(2-OH)|GlcNII-C3prime-C10:0|GlcNII-C1prime-AraN | periplasm | - | waaL | -
Lipid A GlcI C1 secondary L-Ara4N transferase | Undecaprenyl phosphate alpha-L-Ara4N + Pseudomonas aeruginosa LPS - glycoform2||modified Lipid A|GlcNI-C2-C12:0-secondary-C12:0(2-OH)|GlcNI-C3-C10:0|GlcNII-C2prime-C12:0-secondary-C12:0(2-OH)|GlcNII-C3prime-C10:0|GlcNII-C1prime-AraN -> Undecaprenylphosphate + Pseudomonas aeruginosa LPS - glycoform2||modified Lipid A|GlcNI-C2-C12:0-secondary-C12:0(2-OH)|GlcNI-C3-C10:0|GlcNII-C2prime-C12:0-secondary-C12:0(2-OH)|GlcNII-C3prime-C10:0|GlcNI-C1-AraN GlcNII-C1prime-AraN | periplasm | - | arnT | -
Pseudomonas aeruginosa common antigen assembly||modified Lipid A|GlcNI-C2-C12:0-secondary-C12:0(2-OH)|GlcNI-C3-C10:0|GlcNII-C2prime-C12:0-secondary-C12:0(2-OH)|GlcNII-C3prime-C10:0|GlcNI-C1-AraN GlcNII-C1prime-AraN[p] | Pseudomonas aeruginosa LPS - glycoform2||modified Lipid A|GlcNI-C2-C12:0-secondary-C12:0(2-OH)|GlcNI-C3-C10:0|GlcNII-C2prime-C12:0-secondary-C12:0(2-OH)|GlcNII-C3prime-C10:0|GlcNI-C1-AraN GlcNII-C1prime-AraN + Pseudomonas Common O Polysaccharide -> H2O + Pseudomonas aeruginosa O5 lipopolysaccharide||modified Lipid A|GlcNI-C2-C12:0-secondary-C12:0(2-OH)|GlcNI-C3-C10:0|GlcNII-C2prime-C12:0-secondary-C12:0(2-OH)|GlcNII-C3prime-C10:0|GlcNI-C1-AraN GlcNII-C1prime-AraN | periplasm | - | waaL | -
Pseudomonas aeruginosa O5 antigen assdembly||modified Lipid A|GlcNI-C2-C12:0-secondary-C12:0(2-OH)|GlcNI-C3-C10:0|GlcNII-C2prime-C12:0-secondary-C12:0(2-OH)|GlcNII-C3prime-C10:0|GlcNI-C1-AraN GlcNII-C1prime-AraN[p] | Pseudomonas aeruginosa LPS - glycoform2||modified Lipid A|GlcNI-C2-C12:0-secondary-C12:0(2-OH)|GlcNI-C3-C10:0|GlcNII-C2prime-C12:0-secondary-C12:0(2-OH)|GlcNII-C3prime-C10:0|GlcNI-C1-AraN GlcNII-C1prime-AraN + Pseudomonas aeruginosa LPS - O5 antigen polymer -> Pseudomonas aeruginosa LPS common antigen||modified Lipid A|GlcNI-C2-C12:0-secondary-C12:0(2-OH)|GlcNI-C3-C10:0|GlcNII-C2prime-C12:0-secondary-C12:0(2-OH)|GlcNII-C3prime-C10:0|GlcNI-C1-AraN GlcNII-C1prime-AraN | periplasm | - | waaL | -
Lipid A GlcI C1 L-Ara4N transferase | Undecaprenyl phosphate alpha-L-Ara4N + Pseudomonas aeruginosa LPS - glycoform2||modified Lipid A|GlcNI-C2-C12:0-secondary-C12:0(2-OH)|GlcNI-C3-C10:0|GlcNII-C2prime-C12:0-secondary-C12:0(2-OH)|GlcNII-C3prime-C10:0|no AraN -> Undecaprenylphosphate + Pseudomonas aeruginosa LPS - glycoform2||modified Lipid A|GlcNI-C2-C12:0-secondary-C12:0(2-OH)|GlcNI-C3-C10:0|GlcNII-C2prime-C12:0-secondary-C12:0(2-OH)|GlcNII-C3prime-C10:0|GlcNI-C1-AraN | periplasm | - | arnT | -
Pseudomonas aeruginosa common antigen assembly||modified Lipid A|GlcNI-C2-C12:0-secondary-C12:0(2-OH)|GlcNI-C3-C10:0|GlcNII-C2prime-C12:0-secondary-C12:0(2-OH)|GlcNII-C3prime-C10:0|GlcNI-C1-AraN[p] | Pseudomonas aeruginosa LPS - glycoform2||modified Lipid A|GlcNI-C2-C12:0-secondary-C12:0(2-OH)|GlcNI-C3-C10:0|GlcNII-C2prime-C12:0-secondary-C12:0(2-OH)|GlcNII-C3prime-C10:0|GlcNI-C1-AraN + Pseudomonas Common O Polysaccharide -> H2O + Pseudomonas aeruginosa O5 lipopolysaccharide||modified Lipid A|GlcNI-C2-C12:0-secondary-C12:0(2-OH)|GlcNI-C3-C10:0|GlcNII-C2prime-C12:0-secondary-C12:0(2-OH)|GlcNII-C3prime-C10:0|GlcNI-C1-AraN | periplasm | - | waaL | -
Pseudomonas aeruginosa O5 antigen assdembly||modified Lipid A|GlcNI-C2-C12:0-secondary-C12:0(2-OH)|GlcNI-C3-C10:0|GlcNII-C2prime-C12:0-secondary-C12:0(2-OH)|GlcNII-C3prime-C10:0|GlcNI-C1-AraN[p] | Pseudomonas aeruginosa LPS - glycoform2||modified Lipid A|GlcNI-C2-C12:0-secondary-C12:0(2-OH)|GlcNI-C3-C10:0|GlcNII-C2prime-C12:0-secondary-C12:0(2-OH)|GlcNII-C3prime-C10:0|GlcNI-C1-AraN + Pseudomonas aeruginosa LPS - O5 antigen polymer -> Pseudomonas aeruginosa LPS common antigen||modified Lipid A|GlcNI-C2-C12:0-secondary-C12:0(2-OH)|GlcNI-C3-C10:0|GlcNII-C2prime-C12:0-secondary-C12:0(2-OH)|GlcNII-C3prime-C10:0|GlcNI-C1-AraN | periplasm | - | waaL | -
Lipid A GlcII C1-prime secondary L-Ara4N transferase | Undecaprenyl phosphate alpha-L-Ara4N + Pseudomonas aeruginosa LPS - glycoform2||modified Lipid A|GlcNI-C2-C12:0-secondary-C12:0(2-OH)|GlcNI-C3-C10:0|GlcNII-C2prime-C12:0-secondary-C12:0(2-OH)|GlcNII-C3prime-C10:0|GlcNI-C1-AraN -> Undecaprenylphosphate + Pseudomonas aeruginosa LPS - glycoform2||modified Lipid A|GlcNI-C2-C12:0-secondary-C12:0(2-OH)|GlcNI-C3-C10:0|GlcNII-C2prime-C12:0-secondary-C12:0(2-OH)|GlcNII-C3prime-C10:0|GlcNI-C1-AraN GlcNII-C1prime-AraN | periplasm | - | arnT | -
Lipid A GlcII C1-prime L-Ara4N transferase | Undecaprenyl phosphate alpha-L-Ara4N + Pseudomonas aeruginosa LPS - glycoform2||modified Lipid A|GlcNI-C2-C12:0-secondary-C12:0|GlcNI-C3-C10:0|GlcNII-C2prime-C12:0-secondary-C12:0(2-OH)|GlcNII-C3prime-C10:0|no AraN -> Undecaprenylphosphate + Pseudomonas aeruginosa LPS - glycoform2||modified Lipid A|GlcNI-C2-C12:0-secondary-C12:0|GlcNI-C3-C10:0|GlcNII-C2prime-C12:0-secondary-C12:0(2-OH)|GlcNII-C3prime-C10:0|GlcNII-C1prime-AraN | periplasm | - | arnT | -
Pseudomonas aeruginosa common antigen assembly||modified Lipid A|GlcNI-C2-C12:0-secondary-C12:0|GlcNI-C3-C10:0|GlcNII-C2prime-C12:0-secondary-C12:0(2-OH)|GlcNII-C3prime-C10:0|GlcNII-C1prime-AraN[p] | Pseudomonas aeruginosa LPS - glycoform2||modified Lipid A|GlcNI-C2-C12:0-secondary-C12:0|GlcNI-C3-C10:0|GlcNII-C2prime-C12:0-secondary-C12:0(2-OH)|GlcNII-C3prime-C10:0|GlcNII-C1prime-AraN + Pseudomonas Common O Polysaccharide -> H2O + Pseudomonas aeruginosa O5 lipopolysaccharide||modified Lipid A|GlcNI-C2-C12:0-secondary-C12:0|GlcNI-C3-C10:0|GlcNII-C2prime-C12:0-secondary-C12:0(2-OH)|GlcNII-C3prime-C10:0|GlcNII-C1prime-AraN | periplasm | - | waaL | -
Pseudomonas aeruginosa O5 antigen assdembly||modified Lipid A|GlcNI-C2-C12:0-secondary-C12:0|GlcNI-C3-C10:0|GlcNII-C2prime-C12:0-secondary-C12:0(2-OH)|GlcNII-C3prime-C10:0|GlcNII-C1prime-AraN[p] | Pseudomonas aeruginosa LPS - glycoform2||modified Lipid A|GlcNI-C2-C12:0-secondary-C12:0|GlcNI-C3-C10:0|GlcNII-C2prime-C12:0-secondary-C12:0(2-OH)|GlcNII-C3prime-C10:0|GlcNII-C1prime-AraN + Pseudomonas aeruginosa LPS - O5 antigen polymer -> Pseudomonas aeruginosa LPS common antigen||modified Lipid A|GlcNI-C2-C12:0-secondary-C12:0|GlcNI-C3-C10:0|GlcNII-C2prime-C12:0-secondary-C12:0(2-OH)|GlcNII-C3prime-C10:0|GlcNII-C1prime-AraN | periplasm | - | waaL | -
Lipid A GlcI C1 secondary L-Ara4N transferase | Undecaprenyl phosphate alpha-L-Ara4N + Pseudomonas aeruginosa LPS - glycoform2||modified Lipid A|GlcNI-C2-C12:0-secondary-C12:0|GlcNI-C3-C10:0|GlcNII-C2prime-C12:0-secondary-C12:0(2-OH)|GlcNII-C3prime-C10:0|GlcNII-C1prime-AraN -> Undecaprenylphosphate + Pseudomonas aeruginosa LPS - glycoform2||modified Lipid A|GlcNI-C2-C12:0-secondary-C12:0|GlcNI-C3-C10:0|GlcNII-C2prime-C12:0-secondary-C12:0(2-OH)|GlcNII-C3prime-C10:0|GlcNI-C1-AraN GlcNII-C1prime-AraN | periplasm | - | arnT | -
Pseudomonas aeruginosa common antigen assembly||modified Lipid A|GlcNI-C2-C12:0-secondary-C12:0|GlcNI-C3-C10:0|GlcNII-C2prime-C12:0-secondary-C12:0(2-OH)|GlcNII-C3prime-C10:0|GlcNI-C1-AraN GlcNII-C1prime-AraN[p] | Pseudomonas aeruginosa LPS - glycoform2||modified Lipid A|GlcNI-C2-C12:0-secondary-C12:0|GlcNI-C3-C10:0|GlcNII-C2prime-C12:0-secondary-C12:0(2-OH)|GlcNII-C3prime-C10:0|GlcNI-C1-AraN GlcNII-C1prime-AraN + Pseudomonas Common O Polysaccharide -> H2O + Pseudomonas aeruginosa O5 lipopolysaccharide||modified Lipid A|GlcNI-C2-C12:0-secondary-C12:0|GlcNI-C3-C10:0|GlcNII-C2prime-C12:0-secondary-C12:0(2-OH)|GlcNII-C3prime-C10:0|GlcNI-C1-AraN GlcNII-C1prime-AraN | periplasm | - | waaL | -
Pseudomonas aeruginosa O5 antigen assdembly||modified Lipid A|GlcNI-C2-C12:0-secondary-C12:0|GlcNI-C3-C10:0|GlcNII-C2prime-C12:0-secondary-C12:0(2-OH)|GlcNII-C3prime-C10:0|GlcNI-C1-AraN GlcNII-C1prime-AraN[p] | Pseudomonas aeruginosa LPS - glycoform2||modified Lipid A|GlcNI-C2-C12:0-secondary-C12:0|GlcNI-C3-C10:0|GlcNII-C2prime-C12:0-secondary-C12:0(2-OH)|GlcNII-C3prime-C10:0|GlcNI-C1-AraN GlcNII-C1prime-AraN + Pseudomonas aeruginosa LPS - O5 antigen polymer -> Pseudomonas aeruginosa LPS common antigen||modified Lipid A|GlcNI-C2-C12:0-secondary-C12:0|GlcNI-C3-C10:0|GlcNII-C2prime-C12:0-secondary-C12:0(2-OH)|GlcNII-C3prime-C10:0|GlcNI-C1-AraN GlcNII-C1prime-AraN | periplasm | - | waaL | -
Lipid A GlcI C1 L-Ara4N transferase | Undecaprenyl phosphate alpha-L-Ara4N + Pseudomonas aeruginosa LPS - glycoform2||modified Lipid A|GlcNI-C2-C12:0-secondary-C12:0|GlcNI-C3-C10:0|GlcNII-C2prime-C12:0-secondary-C12:0(2-OH)|GlcNII-C3prime-C10:0|no AraN -> Undecaprenylphosphate + Pseudomonas aeruginosa LPS - glycoform2||modified Lipid A|GlcNI-C2-C12:0-secondary-C12:0|GlcNI-C3-C10:0|GlcNII-C2prime-C12:0-secondary-C12:0(2-OH)|GlcNII-C3prime-C10:0|GlcNI-C1-AraN | periplasm | - | arnT | -
Pseudomonas aeruginosa common antigen assembly||modified Lipid A|GlcNI-C2-C12:0-secondary-C12:0|GlcNI-C3-C10:0|GlcNII-C2prime-C12:0-secondary-C12:0(2-OH)|GlcNII-C3prime-C10:0|GlcNI-C1-AraN[p] | Pseudomonas aeruginosa LPS - glycoform2||modified Lipid A|GlcNI-C2-C12:0-secondary-C12:0|GlcNI-C3-C10:0|GlcNII-C2prime-C12:0-secondary-C12:0(2-OH)|GlcNII-C3prime-C10:0|GlcNI-C1-AraN + Pseudomonas Common O Polysaccharide -> H2O + Pseudomonas aeruginosa O5 lipopolysaccharide||modified Lipid A|GlcNI-C2-C12:0-secondary-C12:0|GlcNI-C3-C10:0|GlcNII-C2prime-C12:0-secondary-C12:0(2-OH)|GlcNII-C3prime-C10:0|GlcNI-C1-AraN | periplasm | - | waaL | -
Pseudomonas aeruginosa O5 antigen assdembly||modified Lipid A|GlcNI-C2-C12:0-secondary-C12:0|GlcNI-C3-C10:0|GlcNII-C2prime-C12:0-secondary-C12:0(2-OH)|GlcNII-C3prime-C10:0|GlcNI-C1-AraN[p] | Pseudomonas aeruginosa LPS - glycoform2||modified Lipid A|GlcNI-C2-C12:0-secondary-C12:0|GlcNI-C3-C10:0|GlcNII-C2prime-C12:0-secondary-C12:0(2-OH)|GlcNII-C3prime-C10:0|GlcNI-C1-AraN + Pseudomonas aeruginosa LPS - O5 antigen polymer -> Pseudomonas aeruginosa LPS common antigen||modified Lipid A|GlcNI-C2-C12:0-secondary-C12:0|GlcNI-C3-C10:0|GlcNII-C2prime-C12:0-secondary-C12:0(2-OH)|GlcNII-C3prime-C10:0|GlcNI-C1-AraN | periplasm | - | waaL | -
Lipid A GlcII C1-prime secondary L-Ara4N transferase | Undecaprenyl phosphate alpha-L-Ara4N + Pseudomonas aeruginosa LPS - glycoform2||modified Lipid A|GlcNI-C2-C12:0-secondary-C12:0|GlcNI-C3-C10:0|GlcNII-C2prime-C12:0-secondary-C12:0(2-OH)|GlcNII-C3prime-C10:0|GlcNI-C1-AraN -> Undecaprenylphosphate + Pseudomonas aeruginosa LPS - glycoform2||modified Lipid A|GlcNI-C2-C12:0-secondary-C12:0|GlcNI-C3-C10:0|GlcNII-C2prime-C12:0-secondary-C12:0(2-OH)|GlcNII-C3prime-C10:0|GlcNI-C1-AraN GlcNII-C1prime-AraN | periplasm | - | arnT | -
Lipid A GlcII C1-prime L-Ara4N transferase | Undecaprenyl phosphate alpha-L-Ara4N + Pseudomonas aeruginosa LPS - glycoform2||modified Lipid A|GlcNI-C2-C12:0|GlcNI-C3-C10:0|GlcNII-C2prime-C12:0|GlcNII-C3prime-C10:0|no AraN -> Undecaprenylphosphate + Pseudomonas aeruginosa LPS - glycoform2||modified Lipid A|GlcNI-C2-C12:0|GlcNI-C3-C10:0|GlcNII-C2prime-C12:0|GlcNII-C3prime-C10:0|GlcNII-C1prime-AraN | periplasm | - | arnT | -
Pseudomonas aeruginosa common antigen assembly||modified Lipid A|GlcNI-C2-C12:0|GlcNI-C3-C10:0|GlcNII-C2prime-C12:0|GlcNII-C3prime-C10:0|GlcNII-C1prime-AraN[p] | Pseudomonas aeruginosa LPS - glycoform2||modified Lipid A|GlcNI-C2-C12:0|GlcNI-C3-C10:0|GlcNII-C2prime-C12:0|GlcNII-C3prime-C10:0|GlcNII-C1prime-AraN + Pseudomonas Common O Polysaccharide -> H2O + Pseudomonas aeruginosa O5 lipopolysaccharide||modified Lipid A|GlcNI-C2-C12:0|GlcNI-C3-C10:0|GlcNII-C2prime-C12:0|GlcNII-C3prime-C10:0|GlcNII-C1prime-AraN | periplasm | - | waaL | -
Pseudomonas aeruginosa O5 antigen assdembly||modified Lipid A|GlcNI-C2-C12:0|GlcNI-C3-C10:0|GlcNII-C2prime-C12:0|GlcNII-C3prime-C10:0|GlcNII-C1prime-AraN[p] | Pseudomonas aeruginosa LPS - glycoform2||modified Lipid A|GlcNI-C2-C12:0|GlcNI-C3-C10:0|GlcNII-C2prime-C12:0|GlcNII-C3prime-C10:0|GlcNII-C1prime-AraN + Pseudomonas aeruginosa LPS - O5 antigen polymer -> Pseudomonas aeruginosa LPS common antigen||modified Lipid A|GlcNI-C2-C12:0|GlcNI-C3-C10:0|GlcNII-C2prime-C12:0|GlcNII-C3prime-C10:0|GlcNII-C1prime-AraN | periplasm | - | waaL | -
Lipid A GlcI C1 secondary L-Ara4N transferase | Undecaprenyl phosphate alpha-L-Ara4N + Pseudomonas aeruginosa LPS - glycoform2||modified Lipid A|GlcNI-C2-C12:0|GlcNI-C3-C10:0|GlcNII-C2prime-C12:0|GlcNII-C3prime-C10:0|GlcNII-C1prime-AraN -> Undecaprenylphosphate + Pseudomonas aeruginosa LPS - glycoform2||modified Lipid A|GlcNI-C2-C12:0|GlcNI-C3-C10:0|GlcNII-C2prime-C12:0|GlcNII-C3prime-C10:0|GlcNI-C1-AraN GlcNII-C1prime-AraN | periplasm | - | arnT | -
Pseudomonas aeruginosa common antigen assembly||modified Lipid A|GlcNI-C2-C12:0|GlcNI-C3-C10:0|GlcNII-C2prime-C12:0|GlcNII-C3prime-C10:0|GlcNI-C1-AraN GlcNII-C1prime-AraN[p] | Pseudomonas aeruginosa LPS - glycoform2||modified Lipid A|GlcNI-C2-C12:0|GlcNI-C3-C10:0|GlcNII-C2prime-C12:0|GlcNII-C3prime-C10:0|GlcNI-C1-AraN GlcNII-C1prime-AraN + Pseudomonas Common O Polysaccharide -> H2O + Pseudomonas aeruginosa O5 lipopolysaccharide||modified Lipid A|GlcNI-C2-C12:0|GlcNI-C3-C10:0|GlcNII-C2prime-C12:0|GlcNII-C3prime-C10:0|GlcNI-C1-AraN GlcNII-C1prime-AraN | periplasm | - | waaL | -
Pseudomonas aeruginosa O5 antigen assdembly||modified Lipid A|GlcNI-C2-C12:0|GlcNI-C3-C10:0|GlcNII-C2prime-C12:0|GlcNII-C3prime-C10:0|GlcNI-C1-AraN GlcNII-C1prime-AraN[p] | Pseudomonas aeruginosa LPS - glycoform2||modified Lipid A|GlcNI-C2-C12:0|GlcNI-C3-C10:0|GlcNII-C2prime-C12:0|GlcNII-C3prime-C10:0|GlcNI-C1-AraN GlcNII-C1prime-AraN + Pseudomonas aeruginosa LPS - O5 antigen polymer -> Pseudomonas aeruginosa LPS common antigen||modified Lipid A|GlcNI-C2-C12:0|GlcNI-C3-C10:0|GlcNII-C2prime-C12:0|GlcNII-C3prime-C10:0|GlcNI-C1-AraN GlcNII-C1prime-AraN | periplasm | - | waaL | -
Lipid A GlcI C1 L-Ara4N transferase | Undecaprenyl phosphate alpha-L-Ara4N + Pseudomonas aeruginosa LPS - glycoform2||modified Lipid A|GlcNI-C2-C12:0|GlcNI-C3-C10:0|GlcNII-C2prime-C12:0|GlcNII-C3prime-C10:0|no AraN -> Undecaprenylphosphate + Pseudomonas aeruginosa LPS - glycoform2||modified Lipid A|GlcNI-C2-C12:0|GlcNI-C3-C10:0|GlcNII-C2prime-C12:0|GlcNII-C3prime-C10:0|GlcNI-C1-AraN | periplasm | - | arnT | -
Pseudomonas aeruginosa common antigen assembly||modified Lipid A|GlcNI-C2-C12:0|GlcNI-C3-C10:0|GlcNII-C2prime-C12:0|GlcNII-C3prime-C10:0|GlcNI-C1-AraN[p] | Pseudomonas aeruginosa LPS - glycoform2||modified Lipid A|GlcNI-C2-C12:0|GlcNI-C3-C10:0|GlcNII-C2prime-C12:0|GlcNII-C3prime-C10:0|GlcNI-C1-AraN + Pseudomonas Common O Polysaccharide -> H2O + Pseudomonas aeruginosa O5 lipopolysaccharide||modified Lipid A|GlcNI-C2-C12:0|GlcNI-C3-C10:0|GlcNII-C2prime-C12:0|GlcNII-C3prime-C10:0|GlcNI-C1-AraN | periplasm | - | waaL | -
Pseudomonas aeruginosa O5 antigen assdembly||modified Lipid A|GlcNI-C2-C12:0|GlcNI-C3-C10:0|GlcNII-C2prime-C12:0|GlcNII-C3prime-C10:0|GlcNI-C1-AraN[p] | Pseudomonas aeruginosa LPS - glycoform2||modified Lipid A|GlcNI-C2-C12:0|GlcNI-C3-C10:0|GlcNII-C2prime-C12:0|GlcNII-C3prime-C10:0|GlcNI-C1-AraN + Pseudomonas aeruginosa LPS - O5 antigen polymer -> Pseudomonas aeruginosa LPS common antigen||modified Lipid A|GlcNI-C2-C12:0|GlcNI-C3-C10:0|GlcNII-C2prime-C12:0|GlcNII-C3prime-C10:0|GlcNI-C1-AraN | periplasm | - | waaL | -
Lipid A GlcII C1-prime secondary L-Ara4N transferase | Undecaprenyl phosphate alpha-L-Ara4N + Pseudomonas aeruginosa LPS - glycoform2||modified Lipid A|GlcNI-C2-C12:0|GlcNI-C3-C10:0|GlcNII-C2prime-C12:0|GlcNII-C3prime-C10:0|GlcNI-C1-AraN -> Undecaprenylphosphate + Pseudomonas aeruginosa LPS - glycoform2||modified Lipid A|GlcNI-C2-C12:0|GlcNI-C3-C10:0|GlcNII-C2prime-C12:0|GlcNII-C3prime-C10:0|GlcNI-C1-AraN GlcNII-C1prime-AraN | periplasm | - | arnT | -
Lipid A GlcI C1 L-Ara4N transferase | Undecaprenyl phosphate alpha-L-Ara4N + Pseudomonas aeruginosa LPS - glycoform2||modified Lipid A|GlcNI-C2-C12:0-secondary-C12:0(2-OH)|GlcNI-C3-C10:0|GlcNII-C2prime-C12:0|GlcNII-C3prime-C10:0|no AraN -> Undecaprenylphosphate + Pseudomonas aeruginosa LPS - glycoform2||modified Lipid A|GlcNI-C2-C12:0-secondary-C12:0(2-OH)|GlcNI-C3-C10:0|GlcNII-C2prime-C12:0|GlcNII-C3prime-C10:0|GlcNI-C1-AraN | periplasm | - | arnT | -
Pseudomonas aeruginosa common antigen assembly||modified Lipid A|GlcNI-C2-C12:0-secondary-C12:0(2-OH)|GlcNI-C3-C10:0|GlcNII-C2prime-C12:0|GlcNII-C3prime-C10:0|GlcNI-C1-AraN[p] | Pseudomonas aeruginosa LPS - glycoform2||modified Lipid A|GlcNI-C2-C12:0-secondary-C12:0(2-OH)|GlcNI-C3-C10:0|GlcNII-C2prime-C12:0|GlcNII-C3prime-C10:0|GlcNI-C1-AraN + Pseudomonas Common O Polysaccharide -> H2O + Pseudomonas aeruginosa O5 lipopolysaccharide||modified Lipid A|GlcNI-C2-C12:0-secondary-C12:0(2-OH)|GlcNI-C3-C10:0|GlcNII-C2prime-C12:0|GlcNII-C3prime-C10:0|GlcNI-C1-AraN | periplasm | - | waaL | -
Pseudomonas aeruginosa O5 antigen assdembly||modified Lipid A|GlcNI-C2-C12:0-secondary-C12:0(2-OH)|GlcNI-C3-C10:0|GlcNII-C2prime-C12:0|GlcNII-C3prime-C10:0|GlcNI-C1-AraN[p] | Pseudomonas aeruginosa LPS - glycoform2||modified Lipid A|GlcNI-C2-C12:0-secondary-C12:0(2-OH)|GlcNI-C3-C10:0|GlcNII-C2prime-C12:0|GlcNII-C3prime-C10:0|GlcNI-C1-AraN + Pseudomonas aeruginosa LPS - O5 antigen polymer -> Pseudomonas aeruginosa LPS common antigen||modified Lipid A|GlcNI-C2-C12:0-secondary-C12:0(2-OH)|GlcNI-C3-C10:0|GlcNII-C2prime-C12:0|GlcNII-C3prime-C10:0|GlcNI-C1-AraN | periplasm | - | waaL | -
Lipid A GlcII C1-prime secondary L-Ara4N transferase | Undecaprenyl phosphate alpha-L-Ara4N + Pseudomonas aeruginosa LPS - glycoform2||modified Lipid A|GlcNI-C2-C12:0-secondary-C12:0(2-OH)|GlcNI-C3-C10:0|GlcNII-C2prime-C12:0|GlcNII-C3prime-C10:0|GlcNI-C1-AraN -> Undecaprenylphosphate + Pseudomonas aeruginosa LPS - glycoform2||modified Lipid A|GlcNI-C2-C12:0-secondary-C12:0(2-OH)|GlcNI-C3-C10:0|GlcNII-C2prime-C12:0|GlcNII-C3prime-C10:0|GlcNI-C1-AraN GlcNII-C1prime-AraN | periplasm | - | arnT | -
Pseudomonas aeruginosa common antigen assembly||modified Lipid A|GlcNI-C2-C12:0-secondary-C12:0(2-OH)|GlcNI-C3-C10:0|GlcNII-C2prime-C12:0|GlcNII-C3prime-C10:0|GlcNI-C1-AraN GlcNII-C1prime-AraN[p] | Pseudomonas aeruginosa LPS - glycoform2||modified Lipid A|GlcNI-C2-C12:0-secondary-C12:0(2-OH)|GlcNI-C3-C10:0|GlcNII-C2prime-C12:0|GlcNII-C3prime-C10:0|GlcNI-C1-AraN GlcNII-C1prime-AraN + Pseudomonas Common O Polysaccharide -> H2O + Pseudomonas aeruginosa O5 lipopolysaccharide||modified Lipid A|GlcNI-C2-C12:0-secondary-C12:0(2-OH)|GlcNI-C3-C10:0|GlcNII-C2prime-C12:0|GlcNII-C3prime-C10:0|GlcNI-C1-AraN GlcNII-C1prime-AraN | periplasm | - | waaL | -
Pseudomonas aeruginosa O5 antigen assdembly||modified Lipid A|GlcNI-C2-C12:0-secondary-C12:0(2-OH)|GlcNI-C3-C10:0|GlcNII-C2prime-C12:0|GlcNII-C3prime-C10:0|GlcNI-C1-AraN GlcNII-C1prime-AraN[p] | Pseudomonas aeruginosa LPS - glycoform2||modified Lipid A|GlcNI-C2-C12:0-secondary-C12:0(2-OH)|GlcNI-C3-C10:0|GlcNII-C2prime-C12:0|GlcNII-C3prime-C10:0|GlcNI-C1-AraN GlcNII-C1prime-AraN + Pseudomonas aeruginosa LPS - O5 antigen polymer -> Pseudomonas aeruginosa LPS common antigen||modified Lipid A|GlcNI-C2-C12:0-secondary-C12:0(2-OH)|GlcNI-C3-C10:0|GlcNII-C2prime-C12:0|GlcNII-C3prime-C10:0|GlcNI-C1-AraN GlcNII-C1prime-AraN | periplasm | - | waaL | -
Lipid A GlcII C1-prime L-Ara4N transferase | Undecaprenyl phosphate alpha-L-Ara4N + Pseudomonas aeruginosa LPS - glycoform2||modified Lipid A|GlcNI-C2-C12:0-secondary-C12:0(2-OH)|GlcNI-C3-C10:0|GlcNII-C2prime-C12:0|GlcNII-C3prime-C10:0|no AraN -> Undecaprenylphosphate + Pseudomonas aeruginosa LPS - glycoform2||modified Lipid A|GlcNI-C2-C12:0-secondary-C12:0(2-OH)|GlcNI-C3-C10:0|GlcNII-C2prime-C12:0|GlcNII-C3prime-C10:0|GlcNII-C1prime-AraN | periplasm | - | arnT | -
Pseudomonas aeruginosa common antigen assembly||modified Lipid A|GlcNI-C2-C12:0-secondary-C12:0(2-OH)|GlcNI-C3-C10:0|GlcNII-C2prime-C12:0|GlcNII-C3prime-C10:0|GlcNII-C1prime-AraN[p] | Pseudomonas aeruginosa LPS - glycoform2||modified Lipid A|GlcNI-C2-C12:0-secondary-C12:0(2-OH)|GlcNI-C3-C10:0|GlcNII-C2prime-C12:0|GlcNII-C3prime-C10:0|GlcNII-C1prime-AraN + Pseudomonas Common O Polysaccharide -> H2O + Pseudomonas aeruginosa O5 lipopolysaccharide||modified Lipid A|GlcNI-C2-C12:0-secondary-C12:0(2-OH)|GlcNI-C3-C10:0|GlcNII-C2prime-C12:0|GlcNII-C3prime-C10:0|GlcNII-C1prime-AraN | periplasm | - | waaL | -
Pseudomonas aeruginosa O5 antigen assdembly||modified Lipid A|GlcNI-C2-C12:0-secondary-C12:0(2-OH)|GlcNI-C3-C10:0|GlcNII-C2prime-C12:0|GlcNII-C3prime-C10:0|GlcNII-C1prime-AraN[p] | Pseudomonas aeruginosa LPS - glycoform2||modified Lipid A|GlcNI-C2-C12:0-secondary-C12:0(2-OH)|GlcNI-C3-C10:0|GlcNII-C2prime-C12:0|GlcNII-C3prime-C10:0|GlcNII-C1prime-AraN + Pseudomonas aeruginosa LPS - O5 antigen polymer -> Pseudomonas aeruginosa LPS common antigen||modified Lipid A|GlcNI-C2-C12:0-secondary-C12:0(2-OH)|GlcNI-C3-C10:0|GlcNII-C2prime-C12:0|GlcNII-C3prime-C10:0|GlcNII-C1prime-AraN | periplasm | - | waaL | -
Lipid A GlcI C1 secondary L-Ara4N transferase | Undecaprenyl phosphate alpha-L-Ara4N + Pseudomonas aeruginosa LPS - glycoform2||modified Lipid A|GlcNI-C2-C12:0-secondary-C12:0(2-OH)|GlcNI-C3-C10:0|GlcNII-C2prime-C12:0|GlcNII-C3prime-C10:0|GlcNII-C1prime-AraN -> Undecaprenylphosphate + Pseudomonas aeruginosa LPS - glycoform2||modified Lipid A|GlcNI-C2-C12:0-secondary-C12:0(2-OH)|GlcNI-C3-C10:0|GlcNII-C2prime-C12:0|GlcNII-C3prime-C10:0|GlcNI-C1-AraN GlcNII-C1prime-AraN | periplasm | - | arnT | -
Lipid A GlcI C1 L-Ara4N transferase | Undecaprenyl phosphate alpha-L-Ara4N + Pseudomonas aeruginosa LPS - glycoform2||modified Lipid A|GlcNI-C2-C12:0|GlcNI-C3-C10:0|GlcNII-C2prime-C12:0-secondary-C12:0|GlcNII-C3prime-C10:0|no AraN -> Undecaprenylphosphate + Pseudomonas aeruginosa LPS - glycoform2||modified Lipid A|GlcNI-C2-C12:0|GlcNI-C3-C10:0|GlcNII-C2prime-C12:0-secondary-C12:0|GlcNII-C3prime-C10:0|GlcNI-C1-AraN | periplasm | - | arnT | -
Pseudomonas aeruginosa common antigen assembly||modified Lipid A|GlcNI-C2-C12:0|GlcNI-C3-C10:0|GlcNII-C2prime-C12:0-secondary-C12:0|GlcNII-C3prime-C10:0|GlcNI-C1-AraN[p] | Pseudomonas aeruginosa LPS - glycoform2||modified Lipid A|GlcNI-C2-C12:0|GlcNI-C3-C10:0|GlcNII-C2prime-C12:0-secondary-C12:0|GlcNII-C3prime-C10:0|GlcNI-C1-AraN + Pseudomonas Common O Polysaccharide -> H2O + Pseudomonas aeruginosa O5 lipopolysaccharide||modified Lipid A|GlcNI-C2-C12:0|GlcNI-C3-C10:0|GlcNII-C2prime-C12:0-secondary-C12:0|GlcNII-C3prime-C10:0|GlcNI-C1-AraN | periplasm | - | waaL | -
Pseudomonas aeruginosa O5 antigen assdembly||modified Lipid A|GlcNI-C2-C12:0|GlcNI-C3-C10:0|GlcNII-C2prime-C12:0-secondary-C12:0|GlcNII-C3prime-C10:0|GlcNI-C1-AraN[p] | Pseudomonas aeruginosa LPS - glycoform2||modified Lipid A|GlcNI-C2-C12:0|GlcNI-C3-C10:0|GlcNII-C2prime-C12:0-secondary-C12:0|GlcNII-C3prime-C10:0|GlcNI-C1-AraN + Pseudomonas aeruginosa LPS - O5 antigen polymer -> Pseudomonas aeruginosa LPS common antigen||modified Lipid A|GlcNI-C2-C12:0|GlcNI-C3-C10:0|GlcNII-C2prime-C12:0-secondary-C12:0|GlcNII-C3prime-C10:0|GlcNI-C1-AraN | periplasm | - | waaL | -
Lipid A GlcII C1-prime secondary L-Ara4N transferase | Undecaprenyl phosphate alpha-L-Ara4N + Pseudomonas aeruginosa LPS - glycoform2||modified Lipid A|GlcNI-C2-C12:0|GlcNI-C3-C10:0|GlcNII-C2prime-C12:0-secondary-C12:0|GlcNII-C3prime-C10:0|GlcNI-C1-AraN -> Undecaprenylphosphate + Pseudomonas aeruginosa LPS - glycoform2||modified Lipid A|GlcNI-C2-C12:0|GlcNI-C3-C10:0|GlcNII-C2prime-C12:0-secondary-C12:0|GlcNII-C3prime-C10:0|GlcNI-C1-AraN GlcNII-C1prime-AraN | periplasm | - | arnT | -
Pseudomonas aeruginosa common antigen assembly||modified Lipid A|GlcNI-C2-C12:0|GlcNI-C3-C10:0|GlcNII-C2prime-C12:0-secondary-C12:0|GlcNII-C3prime-C10:0|GlcNI-C1-AraN GlcNII-C1prime-AraN[p] | Pseudomonas aeruginosa LPS - glycoform2||modified Lipid A|GlcNI-C2-C12:0|GlcNI-C3-C10:0|GlcNII-C2prime-C12:0-secondary-C12:0|GlcNII-C3prime-C10:0|GlcNI-C1-AraN GlcNII-C1prime-AraN + Pseudomonas Common O Polysaccharide -> H2O + Pseudomonas aeruginosa O5 lipopolysaccharide||modified Lipid A|GlcNI-C2-C12:0|GlcNI-C3-C10:0|GlcNII-C2prime-C12:0-secondary-C12:0|GlcNII-C3prime-C10:0|GlcNI-C1-AraN GlcNII-C1prime-AraN | periplasm | - | waaL | -
Pseudomonas aeruginosa O5 antigen assdembly||modified Lipid A|GlcNI-C2-C12:0|GlcNI-C3-C10:0|GlcNII-C2prime-C12:0-secondary-C12:0|GlcNII-C3prime-C10:0|GlcNI-C1-AraN GlcNII-C1prime-AraN[p] | Pseudomonas aeruginosa LPS - glycoform2||modified Lipid A|GlcNI-C2-C12:0|GlcNI-C3-C10:0|GlcNII-C2prime-C12:0-secondary-C12:0|GlcNII-C3prime-C10:0|GlcNI-C1-AraN GlcNII-C1prime-AraN + Pseudomonas aeruginosa LPS - O5 antigen polymer -> Pseudomonas aeruginosa LPS common antigen||modified Lipid A|GlcNI-C2-C12:0|GlcNI-C3-C10:0|GlcNII-C2prime-C12:0-secondary-C12:0|GlcNII-C3prime-C10:0|GlcNI-C1-AraN GlcNII-C1prime-AraN | periplasm | - | waaL | -
Lipid A GlcII C1-prime L-Ara4N transferase | Undecaprenyl phosphate alpha-L-Ara4N + Pseudomonas aeruginosa LPS - glycoform2||modified Lipid A|GlcNI-C2-C12:0|GlcNI-C3-C10:0|GlcNII-C2prime-C12:0-secondary-C12:0|GlcNII-C3prime-C10:0|no AraN -> Undecaprenylphosphate + Pseudomonas aeruginosa LPS - glycoform2||modified Lipid A|GlcNI-C2-C12:0|GlcNI-C3-C10:0|GlcNII-C2prime-C12:0-secondary-C12:0|GlcNII-C3prime-C10:0|GlcNII-C1prime-AraN | periplasm | - | arnT | -
Pseudomonas aeruginosa common antigen assembly||modified Lipid A|GlcNI-C2-C12:0|GlcNI-C3-C10:0|GlcNII-C2prime-C12:0-secondary-C12:0|GlcNII-C3prime-C10:0|GlcNII-C1prime-AraN[p] | Pseudomonas aeruginosa LPS - glycoform2||modified Lipid A|GlcNI-C2-C12:0|GlcNI-C3-C10:0|GlcNII-C2prime-C12:0-secondary-C12:0|GlcNII-C3prime-C10:0|GlcNII-C1prime-AraN + Pseudomonas Common O Polysaccharide -> H2O + Pseudomonas aeruginosa O5 lipopolysaccharide||modified Lipid A|GlcNI-C2-C12:0|GlcNI-C3-C10:0|GlcNII-C2prime-C12:0-secondary-C12:0|GlcNII-C3prime-C10:0|GlcNII-C1prime-AraN | periplasm | - | waaL | -
Pseudomonas aeruginosa O5 antigen assdembly||modified Lipid A|GlcNI-C2-C12:0|GlcNI-C3-C10:0|GlcNII-C2prime-C12:0-secondary-C12:0|GlcNII-C3prime-C10:0|GlcNII-C1prime-AraN[p] | Pseudomonas aeruginosa LPS - glycoform2||modified Lipid A|GlcNI-C2-C12:0|GlcNI-C3-C10:0|GlcNII-C2prime-C12:0-secondary-C12:0|GlcNII-C3prime-C10:0|GlcNII-C1prime-AraN + Pseudomonas aeruginosa LPS - O5 antigen polymer -> Pseudomonas aeruginosa LPS common antigen||modified Lipid A|GlcNI-C2-C12:0|GlcNI-C3-C10:0|GlcNII-C2prime-C12:0-secondary-C12:0|GlcNII-C3prime-C10:0|GlcNII-C1prime-AraN | periplasm | - | waaL | -
Lipid A GlcI C1 secondary L-Ara4N transferase | Undecaprenyl phosphate alpha-L-Ara4N + Pseudomonas aeruginosa LPS - glycoform2||modified Lipid A|GlcNI-C2-C12:0|GlcNI-C3-C10:0|GlcNII-C2prime-C12:0-secondary-C12:0|GlcNII-C3prime-C10:0|GlcNII-C1prime-AraN -> Undecaprenylphosphate + Pseudomonas aeruginosa LPS - glycoform2||modified Lipid A|GlcNI-C2-C12:0|GlcNI-C3-C10:0|GlcNII-C2prime-C12:0-secondary-C12:0|GlcNII-C3prime-C10:0|GlcNI-C1-AraN GlcNII-C1prime-AraN | periplasm | - | arnT | -
Lipid A GlcNI C3 C10:0(3-OH) hydrolysis | H2O [periplasm] + Pseudomonas aeruginosa O5 lipopolysaccharide||modified Lipid A|GlcNI-C2-C12:0-secondary-C12:0|GlcNI-C3-C10:0|GlcNII-C2prime-C12:0|GlcNII-C3prime-C10:0|no AraN [extracellular] -> H+ [periplasm] + Pseudomonas aeruginosa O5 lipopolysaccharide||modified Lipid A|GlcNI-C2-C12:0-secondary-C12:0|GlcNI-C3|GlcNII-C2prime-C12:0|GlcNII-C3prime-C10:0|no AraN [extracellular] + (R)-3-hydroxydecanoate [periplasm] | several | - | pagL | -
Lipid A GlcNII C3-prime palmitoyltransferase (PE, outer leaflet of ourter membrane) | phosphatidylethanolamine dihexadecanoyl [periplasm] + Pseudomonas aeruginosa O5 lipopolysaccharide||modified Lipid A|GlcNI-C2-C12:0-secondary-C12:0|GlcNI-C3|GlcNII-C2prime-C12:0|GlcNII-C3prime-C10:0|no AraN [extracellular] -> 2-Acyl-sn-glycero-3-phosphoethanolamine (n-C16:0) [periplasm] + Pseudomonas aeruginosa O5 lipopolysaccharide||modified Lipid A|GlcNI-C2-C12:0-secondary-C12:0|GlcNI-C3|GlcNII-C2prime-C12:0|GlcNII-C3prime-C10:0-secondary-C16:0|no AraN [extracellular] | several | - | PA1343 | -
Lipid A GlcNII C3-prime palmitoyltransferase (PG, outer leaflet of ourter membrane) | Phosphatidylglycerol dihexadecanoyl [periplasm] + Pseudomonas aeruginosa O5 lipopolysaccharide||modified Lipid A|GlcNI-C2-C12:0-secondary-C12:0|GlcNI-C3|GlcNII-C2prime-C12:0|GlcNII-C3prime-C10:0|no AraN [extracellular] -> 2-Acyl-sn-glycero-3-phosphoglycerol hexadecanoyl [periplasm] + Pseudomonas aeruginosa O5 lipopolysaccharide||modified Lipid A|GlcNI-C2-C12:0-secondary-C12:0|GlcNI-C3|GlcNII-C2prime-C12:0|GlcNII-C3prime-C10:0-secondary-C16:0|no AraN [extracellular] | several | - | PA1343 | -
Lipid A GlcNII C3-prime palmitoyltransferase (PC, outer leaflet of ourter membrane) | Pseudomonas aeruginosa O5 lipopolysaccharide||modified Lipid A|GlcNI-C2-C12:0-secondary-C12:0|GlcNI-C3|GlcNII-C2prime-C12:0|GlcNII-C3prime-C10:0|no AraN [extracellular] + 1,2-Dihexadecanoyl-sn-glycero-3-phosphocholine [periplasm] -> Pseudomonas aeruginosa O5 lipopolysaccharide||modified Lipid A|GlcNI-C2-C12:0-secondary-C12:0|GlcNI-C3|GlcNII-C2prime-C12:0|GlcNII-C3prime-C10:0-secondary-C16:0|no AraN [extracellular] + 2-Acyl-sn-glycero-3-phosphocholine hexadecanoyl [periplasm] | several | - | PA1343 | -
Lipid A GlcNI C3 C10:0(3-OH) hydrolysis | H2O [periplasm] + Pseudomonas aeruginosa O5 lipopolysaccharide||modified Lipid A|GlcNI-C2-C12:0-secondary-C12:0|GlcNI-C3-C10:0|GlcNII-C2prime-C12:0-secondary-C12:0(2-OH)|GlcNII-C3prime-C10:0|GlcNI-C1-AraN [extracellular] -> H+ [periplasm] + Pseudomonas aeruginosa O5 lipopolysaccharide||modified Lipid A|GlcNI-C2-C12:0-secondary-C12:0|GlcNI-C3|GlcNII-C2prime-C12:0-secondary-C12:0(2-OH)|GlcNII-C3prime-C10:0|GlcNI-C1-AraN [extracellular] + (R)-3-hydroxydecanoate [periplasm] | several | - | pagL | -
Lipid A GlcNII C3-prime palmitoyltransferase (PE, outer leaflet of ourter membrane) | phosphatidylethanolamine dihexadecanoyl [periplasm] + Pseudomonas aeruginosa O5 lipopolysaccharide||modified Lipid A|GlcNI-C2-C12:0-secondary-C12:0|GlcNI-C3|GlcNII-C2prime-C12:0-secondary-C12:0(2-OH)|GlcNII-C3prime-C10:0|GlcNI-C1-AraN [extracellular] -> 2-Acyl-sn-glycero-3-phosphoethanolamine (n-C16:0) [periplasm] + Pseudomonas aeruginosa O5 lipopolysaccharide||modified Lipid A|GlcNI-C2-C12:0-secondary-C12:0|GlcNI-C3|GlcNII-C2prime-C12:0-secondary-C12:0(2-OH)|GlcNII-C3prime-C10:0-secondary-C16:0|GlcNI-C1-AraN [extracellular] | several | - | PA1343 | -
Lipid A GlcNII C3-prime palmitoyltransferase (PG, outer leaflet of ourter membrane) | Phosphatidylglycerol dihexadecanoyl [periplasm] + Pseudomonas aeruginosa O5 lipopolysaccharide||modified Lipid A|GlcNI-C2-C12:0-secondary-C12:0|GlcNI-C3|GlcNII-C2prime-C12:0-secondary-C12:0(2-OH)|GlcNII-C3prime-C10:0|GlcNI-C1-AraN [extracellular] -> 2-Acyl-sn-glycero-3-phosphoglycerol hexadecanoyl [periplasm] + Pseudomonas aeruginosa O5 lipopolysaccharide||modified Lipid A|GlcNI-C2-C12:0-secondary-C12:0|GlcNI-C3|GlcNII-C2prime-C12:0-secondary-C12:0(2-OH)|GlcNII-C3prime-C10:0-secondary-C16:0|GlcNI-C1-AraN [extracellular] | several | - | PA1343 | -
Lipid A GlcNII C3-prime palmitoyltransferase (PC, outer leaflet of ourter membrane) | Pseudomonas aeruginosa O5 lipopolysaccharide||modified Lipid A|GlcNI-C2-C12:0-secondary-C12:0|GlcNI-C3|GlcNII-C2prime-C12:0-secondary-C12:0(2-OH)|GlcNII-C3prime-C10:0|GlcNI-C1-AraN [extracellular] + 1,2-Dihexadecanoyl-sn-glycero-3-phosphocholine [periplasm] -> Pseudomonas aeruginosa O5 lipopolysaccharide||modified Lipid A|GlcNI-C2-C12:0-secondary-C12:0|GlcNI-C3|GlcNII-C2prime-C12:0-secondary-C12:0(2-OH)|GlcNII-C3prime-C10:0-secondary-C16:0|GlcNI-C1-AraN [extracellular] + 2-Acyl-sn-glycero-3-phosphocholine hexadecanoyl [periplasm] | several | - | PA1343 | -
Lipid A GlcNI C3 C10:0(3-OH) hydrolysis | H2O [periplasm] + Pseudomonas aeruginosa O5 lipopolysaccharide||modified Lipid A|GlcNI-C2-C12:0|GlcNI-C3-C10:0|GlcNII-C2prime-C12:0|GlcNII-C3prime-C10:0|GlcNII-C1prime-AraN [extracellular] -> H+ [periplasm] + Pseudomonas aeruginosa O5 lipopolysaccharide||modified Lipid A|GlcNI-C2-C12:0|GlcNI-C3|GlcNII-C2prime-C12:0|GlcNII-C3prime-C10:0|GlcNII-C1prime-AraN [extracellular] + (R)-3-hydroxydecanoate [periplasm] | several | - | pagL | -
Lipid A GlcNII C3-prime palmitoyltransferase (PE, outer leaflet of ourter membrane) | phosphatidylethanolamine dihexadecanoyl [periplasm] + Pseudomonas aeruginosa O5 lipopolysaccharide||modified Lipid A|GlcNI-C2-C12:0|GlcNI-C3|GlcNII-C2prime-C12:0|GlcNII-C3prime-C10:0|GlcNII-C1prime-AraN [extracellular] -> 2-Acyl-sn-glycero-3-phosphoethanolamine (n-C16:0) [periplasm] + Pseudomonas aeruginosa O5 lipopolysaccharide||modified Lipid A|GlcNI-C2-C12:0|GlcNI-C3|GlcNII-C2prime-C12:0|GlcNII-C3prime-C10:0-secondary-C16:0|GlcNII-C1prime-AraN [extracellular] | several | - | PA1343 | -
Lipid A GlcNII C3-prime palmitoyltransferase (PG, outer leaflet of ourter membrane) | Phosphatidylglycerol dihexadecanoyl [periplasm] + Pseudomonas aeruginosa O5 lipopolysaccharide||modified Lipid A|GlcNI-C2-C12:0|GlcNI-C3|GlcNII-C2prime-C12:0|GlcNII-C3prime-C10:0|GlcNII-C1prime-AraN [extracellular] -> 2-Acyl-sn-glycero-3-phosphoglycerol hexadecanoyl [periplasm] + Pseudomonas aeruginosa O5 lipopolysaccharide||modified Lipid A|GlcNI-C2-C12:0|GlcNI-C3|GlcNII-C2prime-C12:0|GlcNII-C3prime-C10:0-secondary-C16:0|GlcNII-C1prime-AraN [extracellular] | several | - | PA1343 | -
Lipid A GlcNII C3-prime palmitoyltransferase (PC, outer leaflet of ourter membrane) | Pseudomonas aeruginosa O5 lipopolysaccharide||modified Lipid A|GlcNI-C2-C12:0|GlcNI-C3|GlcNII-C2prime-C12:0|GlcNII-C3prime-C10:0|GlcNII-C1prime-AraN [extracellular] + 1,2-Dihexadecanoyl-sn-glycero-3-phosphocholine [periplasm] -> Pseudomonas aeruginosa O5 lipopolysaccharide||modified Lipid A|GlcNI-C2-C12:0|GlcNI-C3|GlcNII-C2prime-C12:0|GlcNII-C3prime-C10:0-secondary-C16:0|GlcNII-C1prime-AraN [extracellular] + 2-Acyl-sn-glycero-3-phosphocholine hexadecanoyl [periplasm] | several | - | PA1343 | -

Subsystem: Lipopolysaccharide biosynthesis